Valine, leucine and isoleucine biosynthesis - Pseudoalteromonas translucida TAC125
KEGG pathway pha00290
Organism: Pseudoalteromonas translucida TAC125 (Prokaryotes > Bacteria > other Gammaproteobacteria > Pseudoalteromonas)
Projected from a reference pathway through KEGG orthologs, so not all of it need apply to this organism.
Class: Metabolism > Amino acid metabolism

Valine/isoleucine biosynthesis, pyruvate => valine / 2-oxobutanoate => isoleucine (module M00019, complete in this genome):
(1) Pyruvate => (S)-2-Acetolactate. (S)-2-Acetolactate + CO2 <=> 2 Pyruvate (R00226, EC 2.2.1.6). Catalysed by acetolactate synthase I/II/III large subunit: ilvG (PSHAa2771), ilvI (PSHAb0464); acetolactate synthase I/III small subunit: ilvH (PSHAb0463); acetolactate synthase II small subunit: ilvM (PSHAa2770).
(2) (S)-2-Acetolactate <=> 3-Hydroxy-3-methyl-2-oxobutanoic acid (R05071, EC 1.1.1.86). Catalysed by ketol-acid reductoisomerase: ilvC (PSHAa0849).
(3) 3-Hydroxy-3-methyl-2-oxobutanoic acid <=> (R)-2,3-Dihydroxy-3-methylbutanoate. (R)-2,3-Dihydroxy-3-methylbutanoate + NADP+ <=> 3-Hydroxy-3-methyl-2-oxobutanoic acid + NADPH + H+ (R04440, EC 1.1.1.86). Catalysed by ketol-acid reductoisomerase: ilvC.
* Alternative to steps 2-3: (S)-2-Acetolactate => (R)-2,3-Dihydroxy-3-methylbutanoate. (R)-2,3-Dihydroxy-3-methylbutanoate + NADP+ <=> (S)-2-Acetolactate + NADPH + H+ (R04439, EC 1.1.1.86). Catalysed by ketol-acid reductoisomerase: ilvC.
(4) (R)-2,3-Dihydroxy-3-methylbutanoate => 3-Methyl-2-oxobutanoic acid. (R)-2,3-Dihydroxy-3-methylbutanoate <=> 3-Methyl-2-oxobutanoic acid + H2O (R04441, EC 4.2.1.9). Catalysed by dihydroxy-acid dehydratase: PSHAb0129, ilvD (PSHAa2769).
(5) 3-Methyl-2-oxobutanoic acid => L-Valine. L-Valine + 2-Oxoglutarate <=> 3-Methyl-2-oxobutanoic acid + L-Glutamate (R01214, EC 2.6.1.42). Catalysed by branched-chain amino acid aminotransferase: ilvE (PSHAa1270).
(6) New starting compound: 2-Oxobutanoate => (S)-2-Aceto-2-hydroxybutanoate. Pyruvate + 2-Oxobutanoate <=> (S)-2-Aceto-2-hydroxybutanoate + CO2 (R08648, EC 2.2.1.6). Catalysed by acetolactate synthase I/II/III large subunit: ilvG, ilvI; acetolactate synthase I/III small subunit: ilvH; acetolactate synthase II small subunit: ilvM.
(7) (S)-2-Aceto-2-hydroxybutanoate <=> (R)-3-Hydroxy-3-methyl-2-oxopentanoate (R05069, EC 1.1.1.86). Catalysed by ketol-acid reductoisomerase: ilvC.
(8) (R)-3-Hydroxy-3-methyl-2-oxopentanoate <=> (R)-2,3-Dihydroxy-3-methylpentanoate. (R)-2,3-Dihydroxy-3-methylpentanoate + NADP+ <=> (R)-3-Hydroxy-3-methyl-2-oxopentanoate + NADPH + H+ (R05068, EC 1.1.1.86). Catalysed by ketol-acid reductoisomerase: ilvC.
(9) (R)-2,3-Dihydroxy-3-methylpentanoate => (S)-3-Methyl-2-oxopentanoic acid. (R)-2,3-Dihydroxy-3-methylpentanoate <=> (S)-3-Methyl-2-oxopentanoic acid + H2O (R05070, EC 4.2.1.9). Catalysed by dihydroxy-acid dehydratase: PSHAb0129, ilvD.
(10) (S)-3-Methyl-2-oxopentanoic acid => L-Isoleucine. L-Isoleucine + 2-Oxoglutarate <=> (S)-3-Methyl-2-oxopentanoic acid + L-Glutamate (R02199, EC 2.6.1.42). Catalysed by branched-chain amino acid aminotransferase: ilvE.

Leucine biosynthesis, 2-oxoisovalerate => 2-oxoisocaproate (module M00432, complete in this genome):
(1) 3-Methyl-2-oxobutanoic acid + Acetyl-CoA => alpha-Isopropylmalate. alpha-Isopropylmalate + CoA <=> Acetyl-CoA + 3-Methyl-2-oxobutanoic acid + H2O (R01213, EC 2.3.3.13). Catalysed by 2-isopropylmalate synthase: leuA (PSHAa2894).
(2) alpha-Isopropylmalate <=> (2R,3S)-3-Isopropylmalate. alpha-Isopropylmalate <=> 2-Isopropylmaleate + H2O (R03968, EC 4.2.1.33). Catalysed by 3-isopropylmalate/(R)-2-methylmalate dehydratase large subunit: leuC (PSHAa2892); 3-isopropylmalate/(R)-2-methylmalate dehydratase small subunit: leuD (PSHAa2891). Then: (2R,3S)-3-Isopropylmalate <=> 2-Isopropylmaleate + H2O (R04001, EC 4.2.1.33). Catalysed by 3-isopropylmalate/(R)-2-methylmalate dehydratase large subunit: leuC; 3-isopropylmalate/(R)-2-methylmalate dehydratase small subunit: leuD.
(3) (2R,3S)-3-Isopropylmalate => 4-Methyl-2-oxopentanoate. (2R,3S)-3-Isopropylmalate + NAD+ <=> (2S)-2-Isopropyl-3-oxosuccinate + NADH + H+ (R04426, EC 1.1.1.85). Catalysed by 3-isopropylmalate dehydrogenase: leuB (PSHAa2893). Then: 4-Methyl-2-oxopentanoate + CO2 <=> (2S)-2-Isopropyl-3-oxosuccinate (R01652). Non-enzymatic.

Isoleucine biosynthesis, pyruvate => 2-oxobutanoate (module M00535, partly present):
(1) Pyruvate => (R)-2-Methylmalate. Reaction R07399. No gene is listed for this step.
(2) (R)-2-Methylmalate => 2-Methylmaleate. (R)-2-Methylmalate <=> 2-Methylmaleate + H2O (R03896, EC 4.2.1.35). Catalysed by 3-isopropylmalate/(R)-2-methylmalate dehydratase large subunit: leuC; 3-isopropylmalate/(R)-2-methylmalate dehydratase small subunit: leuD.
(3) 2-Methylmaleate => D-erythro-3-Methylmalate. 2-Methylmaleate + H2O <=> D-erythro-3-Methylmalate (R03898, EC 4.2.1.35). Catalysed by 3-isopropylmalate/(R)-2-methylmalate dehydratase large subunit: leuC; 3-isopropylmalate/(R)-2-methylmalate dehydratase small subunit: leuD.
(4) D-erythro-3-Methylmalate => 2-Oxobutanoate. 2-Oxobutanoate + CO2 + NADH + H+ <=> D-erythro-3-Methylmalate + NAD+ (R00994, EC 1.1.1.85). Catalysed by 3-isopropylmalate dehydrogenase: leuB.

Further reactions:
* L-Threonine => 2-Oxobutanoate. L-Threonine <=> 2-Oxobutanoate + Ammonia (R00996, EC 4.3.1.19). Catalysed by threonine dehydratase: ilvA (PSHAa2768).
* 3-Methyl-2-oxobutanoic acid <=> L-Valine. L-Valine + Pyruvate <=> 3-Methyl-2-oxobutanoic acid + L-Alanine (R01215, EC 2.6.1.66). Catalysed by valine--pyruvate aminotransferase: avtA (PSHAa1703); alanine-synthesizing transaminase: yfbQ (PSHAa1323).
* 3-Methyl-2-oxobutanoic acid => L-Valine. L-Valine + H2O + NAD+ <=> 3-Methyl-2-oxobutanoic acid + Ammonia + NADH + H+ (R01434, EC 1.4.1.9). Catalysed by leucine dehydrogenase: bcd (PSHAa1167).
* (S)-3-Methyl-2-oxopentanoic acid => L-Isoleucine. L-Isoleucine + NAD+ + H2O <=> (S)-3-Methyl-2-oxopentanoic acid + Ammonia + NADH + H+ (R02196, EC 1.4.1.9). Catalysed by leucine dehydrogenase: bcd.
* L-Leucine <=> 4-Methyl-2-oxopentanoate. L-Leucine + H2O + NAD+ <=> 4-Methyl-2-oxopentanoate + Ammonia + NADH + H+ (R01088, EC 1.4.1.9). Catalysed by leucine dehydrogenase: bcd.
* L-Leucine <=> 4-Methyl-2-oxopentanoate. L-Leucine + 2-Oxoglutarate <=> 4-Methyl-2-oxopentanoate + L-Glutamate (R01090, EC 2.6.1.42). Catalysed by branched-chain amino acid aminotransferase: ilvE.

Modules complete in this genome:
* Valine/isoleucine biosynthesis, pyruvate => valine / 2-oxobutanoate => isoleucine (M00019)
* Isoleucine biosynthesis, threonine => 2-oxobutanoate => isoleucine (M00570)
* Leucine biosynthesis, 2-oxoisovalerate => 2-oxoisocaproate (M00432)
